A KEGG organism pathway
Organism: Flagellimonas sp. HMM57 (Prokaryotes > Bacteria > Bacteroidota > Flagellimonas)
The steps and any description are KEGG's general ones. This genome's genes are matched to them by orthology.

Reaction sequence 1:
(1) Propanoyl-CoA => (S)-Methylmalonyl-CoA. ATP + Propanoyl-CoA + HCO3- <=> ADP + Orthophosphate + (S)-Methylmalonyl-CoA (R01859, EC 6.4.1.3). Catalysed by propionyl-CoA carboxylase beta subunit: LV716_13660.
(2) (S)-Methylmalonyl-CoA <=> (R)-Methylmalonyl-CoA. (R)-Methylmalonyl-CoA <=> (S)-Methylmalonyl-CoA (R02765, EC 5.1.99.1). Catalysed by methylmalonyl-CoA/ethylmalonyl-CoA epimerase: mce (LV716_07925).
(3) (R)-Methylmalonyl-CoA <=> Succinyl-CoA (R00833, EC 5.4.99.2). Catalysed by methylmalonyl-CoA mutase: scpA (LV716_13630), LV716_13635.

Further reactions:
  L-Leucine <=> 4-Methyl-2-oxopentanoate. L-Leucine + 2-Oxoglutarate <=> 4-Methyl-2-oxopentanoate + L-Glutamate (R01090, EC 2.6.1.42). Catalysed by branched-chain amino acid aminotransferase: LV716_12715, LV716_17720.
  4-Methyl-2-oxopentanoate + Thiamin diphosphate => 3-Methyl-1-hydroxybutyl-ThPP. 4-Methyl-2-oxopentanoate + Thiamin diphosphate <=> 3-Methyl-1-hydroxybutyl-ThPP + CO2 (R07601, EC 1.2.4.4). Catalysed by 2-oxoisovalerate dehydrogenase E1 component: LV716_16185.
  3-Methyl-1-hydroxybutyl-ThPP + Enzyme N6-(lipoyl)lysine <=> [Dihydrolipoyllysine-residue (2-methylpropanoyl)transferase] S-(3-methylbutanoyl)dihydrolipoyllysine + Thiamin diphosphate (R07602, EC 1.2.4.4). Catalysed by 2-oxoisovalerate dehydrogenase E1 component: LV716_16185.
  Enzyme N6-(dihydrolipoyl)lysine => Enzyme N6-(lipoyl)lysine. Enzyme N6-(dihydrolipoyl)lysine + NAD+ <=> Enzyme N6-(lipoyl)lysine + NADH + H+ (R07618, EC 1.8.1.4). Catalysed by dihydrolipoyl dehydrogenase: lpdA (LV716_00695), lpdA (LV716_15630).
  3-Methylcrotonyl-CoA => 3-Methylglutaconyl-CoA. ATP + 3-Methylcrotonyl-CoA + HCO3- <=> ADP + Orthophosphate + 3-Methylglutaconyl-CoA (R04138, EC 6.4.1.4). Catalysed by 3-methylcrotonyl-CoA carboxylase beta subunit: LV716_17445.
  (S)-3-Hydroxy-3-methylglutaryl-CoA => Acetoacetate. (S)-3-Hydroxy-3-methylglutaryl-CoA <=> Acetyl-CoA + Acetoacetate (R01360, EC 4.1.3.4). Catalysed by hydroxymethylglutaryl-CoA lyase: LV716_12875.
  3-Methyl-2-oxobutanoic acid + Thiamin diphosphate => 2-Methyl-1-hydroxypropyl-ThPP. 3-Methyl-2-oxobutanoic acid + Thiamin diphosphate <=> 2-Methyl-1-hydroxypropyl-ThPP + CO2 (R07599, EC 1.2.4.4). Catalysed by 2-oxoisovalerate dehydrogenase E1 component: LV716_16185.
  2-Methyl-1-hydroxypropyl-ThPP + Enzyme N6-(lipoyl)lysine <=> [Dihydrolipoyllysine-residue (2-methylpropanoyl)transferase] S-(2-methylpropanoyl)dihydrolipoyllysine + Thiamin diphosphate (R07600, EC 1.2.4.4). Catalysed by 2-oxoisovalerate dehydrogenase E1 component: LV716_16185.
  (S)-3-Methyl-2-oxopentanoic acid + Thiamin diphosphate => 2-Methyl-1-hydroxybutyl-ThPP. (S)-3-Methyl-2-oxopentanoic acid + Thiamin diphosphate <=> 2-Methyl-1-hydroxybutyl-ThPP + CO2 (R07603, EC 1.2.4.4). Catalysed by 2-oxoisovalerate dehydrogenase E1 component: LV716_16185.
  Enzyme N6-(lipoyl)lysine + 2-Methyl-1-hydroxybutyl-ThPP => [Dihydrolipoyllysine-residue (2-methylpropanoyl)transferase] S-(2-methylbutanoyl)dihydrolipoyllysine + Thiamin diphosphate. 2-Methyl-1-hydroxybutyl-ThPP + Enzyme N6-(lipoyl)lysine <=> [Dihydrolipoyllysine-residue (2-methylpropanoyl)transferase] S-(2-methylbutanoyl)dihydrolipoyllysine + Thiamin diphosphate (R07604, EC 1.2.4.4). Catalysed by 2-oxoisovalerate dehydrogenase E1 component: LV716_16185.
  2-Methylacetoacetyl-CoA => Propanoyl-CoA + Acetyl-CoA. Propanoyl-CoA + Acetyl-CoA <=> CoA + 2-Methylacetoacetyl-CoA (R00927, EC 2.3.1.16). Catalysed by acetyl-CoA acyltransferase: LV716_14625.
  Acetyl-CoA <=> Acetoacetyl-CoA. 2 Acetyl-CoA <=> CoA + Acetoacetyl-CoA (R00238, EC 2.3.1.16, 2.3.1.9). Catalysed by acetyl-CoA C-acetyltransferase: LV716_00305; acetyl-CoA acyltransferase: LV716_14625.
  (S)-Methylmalonate semialdehyde => Methylmalonate. (S)-Methylmalonate semialdehyde + NAD+ + H2O <=> Methylmalonate + NADH + H+ (R03869, EC 1.2.1.3). Catalysed by aldehyde dehydrogenase (NAD+): LV716_16530.
  L-Valine <=> 3-Methyl-2-oxobutanoic acid. L-Valine + 2-Oxoglutarate <=> 3-Methyl-2-oxobutanoic acid + L-Glutamate (R01214, EC 2.6.1.42). Catalysed by branched-chain amino acid aminotransferase: LV716_12715, LV716_17720.
  L-Isoleucine <=> (S)-3-Methyl-2-oxopentanoic acid. L-Isoleucine + 2-Oxoglutarate <=> (S)-3-Methyl-2-oxopentanoic acid + L-Glutamate (R02199, EC 2.6.1.42). Catalysed by branched-chain amino acid aminotransferase: LV716_12715, LV716_17720.

Other genes on the map:
  LV716_07110: CoA transferase subunit
  LV716_07100: 3-oxoacid CoA-transferase subunit

This pathway is Valine, leucine and isoleucine degradation - Flagellimonas sp. HMM57.
KEGG pathway flg00280
Class: Metabolism > Amino acid metabolism
